# Metabolic pathways - Nilaparvata lugens (brown planthopper) (part 1 of 9)
KEGG pathway nlu01100
Organism: Nilaparvata lugens (brown planthopper) (Eukaryotes > Animals > Insects > other Insecta)
Genes are placed on KEGG's reference pathway by orthology. The organism may not use every step.
Class: Pathway map

## Fatty acid biosynthesis, elongation (module M00083, complete in this genome)
1) Acetyl-[acyl-carrier protein] + Malonyl-[acyl-carrier protein] <=> Acetoacetyl-[acp]. Acetyl-[acyl-carrier protein] + Malonyl-[acyl-carrier protein] <=> Acetoacetyl-[acp] + CO2 + Acyl-carrier protein (R04355, EC 2.3.1.179, 2.3.1.85). Catalysed by fatty acid synthase, animal type: FASN1 (111045930), 111046194, FASN3 (111052494), 111062415; 3-oxoacyl-[acyl-carrier-protein] synthase II: 111046867.
2) Acetoacetyl-[acp] <=> (3R)-3-Hydroxybutanoyl-[acyl-carrier protein]. (3R)-3-Hydroxybutanoyl-[acyl-carrier protein] + NADP+ <=> Acetoacetyl-[acp] + NADPH + H+ (R04533, EC 2.3.1.85). Catalysed by fatty acid synthase, animal type: FASN1, 111046194, FASN3, 111062415.
3) (3R)-3-Hydroxybutanoyl-[acyl-carrier protein] <=> But-2-enoyl-[acyl-carrier protein]. (3R)-3-Hydroxybutanoyl-[acyl-carrier protein] <=> But-2-enoyl-[acyl-carrier protein] + H2O (R04428, EC 2.3.1.85). Catalysed by fatty acid synthase, animal type: FASN1, 111046194, FASN3, 111062415.
4) But-2-enoyl-[acyl-carrier protein] <=> Butyryl-[acp]. Butyryl-[acp] + NADP+ <=> But-2-enoyl-[acyl-carrier protein] + NADPH + H+ (R04430, EC 2.3.1.85, 1.3.1.-). Catalysed by fatty acid synthase, animal type: FASN1, 111046194, FASN3, 111062415; mitochondrial enoyl-[acyl-carrier protein] reductase / trans-2-enoyl-CoA reductase: 111044624.
5) Butyryl-[acp] + Malonyl-[acyl-carrier protein] <=> 3-Oxohexanoyl-[acp]. Butyryl-[acp] + Malonyl-[acyl-carrier protein] <=> 3-Oxohexanoyl-[acp] + CO2 + Acyl-carrier protein (R04952, EC 2.3.1.179, 2.3.1.85). Catalysed by fatty acid synthase, animal type: FASN1, 111046194, FASN3, 111062415; 3-oxoacyl-[acyl-carrier-protein] synthase II: 111046867.
6) 3-Oxohexanoyl-[acp] <=> (3R)-3-Hydroxyhexanoyl-[acyl-carrier protein]. (3R)-3-Hydroxyhexanoyl-[acyl-carrier protein] + NADP+ <=> 3-Oxohexanoyl-[acp] + NADPH + H+ (R04953, EC 2.3.1.85). Catalysed by fatty acid synthase, animal type: FASN1, 111046194, FASN3, 111062415.
7) (3R)-3-Hydroxyhexanoyl-[acyl-carrier protein] <=> trans-Hex-2-enoyl-[acp]. (3R)-3-Hydroxyhexanoyl-[acyl-carrier protein] <=> trans-Hex-2-enoyl-[acp] + H2O (R04954, EC 2.3.1.85). Catalysed by fatty acid synthase, animal type: FASN1, 111046194, FASN3, 111062415.
8) trans-Hex-2-enoyl-[acp] <=> Hexanoyl-[acp]. Hexanoyl-[acp] + NADP+ <=> trans-Hex-2-enoyl-[acp] + NADPH + H+ (R04956, EC 2.3.1.85, 1.3.1.-). Catalysed by fatty acid synthase, animal type: FASN1, 111046194, FASN3, 111062415; mitochondrial enoyl-[acyl-carrier protein] reductase / trans-2-enoyl-CoA reductase: 111044624.
9) Hexanoyl-[acp] + Malonyl-[acyl-carrier protein] <=> 3-Oxooctanoyl-[acp]. Hexanoyl-[acp] + Malonyl-[acyl-carrier protein] <=> 3-Oxooctanoyl-[acp] + CO2 + Acyl-carrier protein (R04957, EC 2.3.1.179, 2.3.1.85). Catalysed by fatty acid synthase, animal type: FASN1, 111046194, FASN3, 111062415; 3-oxoacyl-[acyl-carrier-protein] synthase II: 111046867.
10) 3-Oxooctanoyl-[acp] <=> (3R)-3-Hydroxyoctanoyl-[acyl-carrier protein]. (3R)-3-Hydroxyoctanoyl-[acyl-carrier protein] + NADP+ <=> 3-Oxooctanoyl-[acp] + NADPH + H+ (R04536, EC 2.3.1.85). Catalysed by fatty acid synthase, animal type: FASN1, 111046194, FASN3, 111062415.
11) (3R)-3-Hydroxyoctanoyl-[acyl-carrier protein] <=> trans-Oct-2-enoyl-[acp]. (3R)-3-Hydroxyoctanoyl-[acyl-carrier protein] <=> trans-Oct-2-enoyl-[acp] + H2O (R04537, EC 2.3.1.85). Catalysed by fatty acid synthase, animal type: FASN1, 111046194, FASN3, 111062415.
12) trans-Oct-2-enoyl-[acp] <=> Octanoyl-[acp]. Octanoyl-[acp] + NADP+ <=> trans-Oct-2-enoyl-[acp] + NADPH + H+ (R04959, EC 2.3.1.85, 1.3.1.-). Catalysed by fatty acid synthase, animal type: FASN1, 111046194, FASN3, 111062415; mitochondrial enoyl-[acyl-carrier protein] reductase / trans-2-enoyl-CoA reductase: 111044624.
13) Octanoyl-[acp] + Malonyl-[acyl-carrier protein] <=> 3-Oxodecanoyl-[acp]. Octanoyl-[acp] + Malonyl-[acyl-carrier protein] <=> 3-Oxodecanoyl-[acp] + CO2 + Acyl-carrier protein (R04960, EC 2.3.1.179, 2.3.1.85). Catalysed by fatty acid synthase, animal type: FASN1, 111046194, FASN3, 111062415; 3-oxoacyl-[acyl-carrier-protein] synthase II: 111046867.
14) 3-Oxodecanoyl-[acp] <=> (3R)-3-Hydroxydecanoyl-[acyl-carrier protein]. (3R)-3-Hydroxydecanoyl-[acyl-carrier protein] + NADP+ <=> 3-Oxodecanoyl-[acp] + NADPH (R04534, EC 2.3.1.85). Catalysed by fatty acid synthase, animal type: FASN1, 111046194, FASN3, 111062415.
15) (3R)-3-Hydroxydecanoyl-[acyl-carrier protein] <=> trans-Dec-2-enoyl-[acp]. (3R)-3-Hydroxydecanoyl-[acyl-carrier protein] <=> trans-Dec-2-enoyl-[acp] + H2O (R04535, EC 2.3.1.85). Catalysed by fatty acid synthase, animal type: FASN1, 111046194, FASN3, 111062415.
16) trans-Dec-2-enoyl-[acp] <=> Decanoyl-[acp]. Decanoyl-[acp] + NADP+ <=> trans-Dec-2-enoyl-[acp] + NADPH + H+ (R04962, EC 2.3.1.85, 1.3.1.-). Catalysed by fatty acid synthase, animal type: FASN1, 111046194, FASN3, 111062415; mitochondrial enoyl-[acyl-carrier protein] reductase / trans-2-enoyl-CoA reductase: 111044624.
17) Decanoyl-[acp] + Malonyl-[acyl-carrier protein] <=> 3-Oxododecanoyl-[acp]. Decanoyl-[acp] + Malonyl-[acyl-carrier protein] <=> 3-Oxododecanoyl-[acp] + CO2 + Acyl-carrier protein (R04963, EC 2.3.1.179, 2.3.1.85). Catalysed by fatty acid synthase, animal type: FASN1, 111046194, FASN3, 111062415; 3-oxoacyl-[acyl-carrier-protein] synthase II: 111046867.
18) 3-Oxododecanoyl-[acp] <=> (3R)-3-Hydroxydodecanoyl-[acyl-carrier protein]. (3R)-3-Hydroxydodecanoyl-[acyl-carrier protein] + NADP+ <=> 3-Oxododecanoyl-[acp] + NADPH + H+ (R04964, EC 2.3.1.85). Catalysed by fatty acid synthase, animal type: FASN1, 111046194, FASN3, 111062415.
19) (3R)-3-Hydroxydodecanoyl-[acyl-carrier protein] <=> trans-Dodec-2-enoyl-[acp]. (3R)-3-Hydroxydodecanoyl-[acyl-carrier protein] <=> trans-Dodec-2-enoyl-[acp] + H2O (R04965, EC 2.3.1.85). Catalysed by fatty acid synthase, animal type: FASN1, 111046194, FASN3, 111062415.
20) trans-Dodec-2-enoyl-[acp] <=> Dodecanoyl-[acyl-carrier protein]. Dodecanoyl-[acyl-carrier protein] + NADP+ <=> trans-Dodec-2-enoyl-[acp] + NADPH + H+ (R04725, EC 2.3.1.85, 1.3.1.-). Catalysed by fatty acid synthase, animal type: FASN1, 111046194, FASN3, 111062415; mitochondrial enoyl-[acyl-carrier protein] reductase / trans-2-enoyl-CoA reductase: 111044624.
21) Dodecanoyl-[acyl-carrier protein] + Malonyl-[acyl-carrier protein] <=> 3-Oxotetradecanoyl-[acp]. Dodecanoyl-[acyl-carrier protein] + Malonyl-[acyl-carrier protein] <=> 3-Oxotetradecanoyl-[acp] + CO2 + Acyl-carrier protein (R04726, EC 2.3.1.179, 2.3.1.85). Catalysed by fatty acid synthase, animal type: FASN1, 111046194, FASN3, 111062415; 3-oxoacyl-[acyl-carrier-protein] synthase II: 111046867.
22) 3-Oxotetradecanoyl-[acp] <=> (3R)-3-Hydroxytetradecanoyl-[acyl-carrier protein]. (3R)-3-Hydroxytetradecanoyl-[acyl-carrier protein] + NADP+ <=> 3-Oxotetradecanoyl-[acp] + NADPH + H+ (R04566, EC 2.3.1.85). Catalysed by fatty acid synthase, animal type: FASN1, 111046194, FASN3, 111062415.
23) (3R)-3-Hydroxytetradecanoyl-[acyl-carrier protein] <=> trans-Tetradec-2-enoyl-[acp]. (3R)-3-Hydroxytetradecanoyl-[acyl-carrier protein] <=> trans-Tetradec-2-enoyl-[acp] + H2O (R04568, EC 2.3.1.85). Catalysed by fatty acid synthase, animal type: FASN1, 111046194, FASN3, 111062415.
24) trans-Tetradec-2-enoyl-[acp] <=> Tetradecanoyl-[acp]. Tetradecanoyl-[acp] + NADP+ <=> trans-Tetradec-2-enoyl-[acp] + NADPH + H+ (R04967, EC 2.3.1.85, 1.3.1.-). Catalysed by fatty acid synthase, animal type: FASN1, 111046194, FASN3, 111062415; mitochondrial enoyl-[acyl-carrier protein] reductase / trans-2-enoyl-CoA reductase: 111044624.
25) Tetradecanoyl-[acp] + Malonyl-[acyl-carrier protein] <=> 3-Oxohexadecanoyl-[acp]. Tetradecanoyl-[acp] + Malonyl-[acyl-carrier protein] <=> 3-Oxohexadecanoyl-[acp] + CO2 + Acyl-carrier protein (R04968, EC 2.3.1.179, 2.3.1.85). Catalysed by fatty acid synthase, animal type: FASN1, 111046194, FASN3, 111062415; 3-oxoacyl-[acyl-carrier-protein] synthase II: 111046867.
26) 3-Oxohexadecanoyl-[acp] <=> (3R)-3-Hydroxypalmitoyl-[acyl-carrier protein]. (3R)-3-Hydroxypalmitoyl-[acyl-carrier protein] + NADP+ <=> 3-Oxohexadecanoyl-[acp] + NADPH + H+ (R04543, EC 2.3.1.85). Catalysed by fatty acid synthase, animal type: FASN1, 111046194, FASN3, 111062415.
27) (3R)-3-Hydroxypalmitoyl-[acyl-carrier protein] <=> trans-Hexadec-2-enoyl-[acp]. (3R)-3-Hydroxypalmitoyl-[acyl-carrier protein] <=> trans-Hexadec-2-enoyl-[acp] + H2O (R04544, EC 2.3.1.85). Catalysed by fatty acid synthase, animal type: FASN1, 111046194, FASN3, 111062415.
28) trans-Hexadec-2-enoyl-[acp] <=> Hexadecanoyl-[acp]. Hexadecanoyl-[acp] + NADP+ <=> trans-Hexadec-2-enoyl-[acp] + NADPH + H+ (R04970, EC 2.3.1.85, 1.3.1.-). Catalysed by fatty acid synthase, animal type: FASN1, 111046194, FASN3, 111062415; mitochondrial enoyl-[acyl-carrier protein] reductase / trans-2-enoyl-CoA reductase: 111044624.

## beta-Oxidation (module M00087, complete in this genome)
1) Palmitoyl-CoA <=> trans-Hexadec-2-enoyl-CoA. Palmitoyl-CoA + FAD <=> trans-Hexadec-2-enoyl-CoA + FADH2 (R01279, EC 1.3.3.6, 1.3.8.7, 1.3.8.9). Catalysed by acyl-CoA oxidase: 111047242, 111047257, ACOX1 (111064091), 120355182; acyl-CoA dehydrogenase: Mcad (111057743); very long chain acyl-CoA dehydrogenase: Acadvl (111057385).
2) trans-Hexadec-2-enoyl-CoA <=> (S)-3-Hydroxyhexadecanoyl-CoA. (S)-3-Hydroxyhexadecanoyl-CoA <=> trans-Hexadec-2-enoyl-CoA + H2O (R04738, EC 4.2.1.17). Catalysed by enoyl-CoA hydratase: 111059501, 111060500, 111060505, 120355144, 120356729; enoyl-CoA hydratase / long-chain 3-hydroxyacyl-CoA dehydrogenase: Mtpalpha (111051734).
3) (S)-3-Hydroxyhexadecanoyl-CoA <=> 3-Oxopalmitoyl-CoA. (S)-3-Hydroxyhexadecanoyl-CoA + NAD+ <=> 3-Oxopalmitoyl-CoA + NADH + H+ (R04737, EC 1.1.1.211, 1.1.1.35). Catalysed by 3-hydroxyacyl-CoA dehydrogenase: 111051364; enoyl-CoA hydratase / long-chain 3-hydroxyacyl-CoA dehydrogenase: Mtpalpha.
4) 3-Oxopalmitoyl-CoA <=> Tetradecanoyl-CoA + Acetyl-CoA. Tetradecanoyl-CoA + Acetyl-CoA <=> CoA + 3-Oxopalmitoyl-CoA (R03991, EC 2.3.1.16). Catalysed by acetyl-CoA acyltransferase 2: yip2 (111050307); acetyl-CoA acyltransferase: Mtpbeta (111045885), 111057619.
5) Tetradecanoyl-CoA <=> trans-Tetradec-2-enoyl-CoA. Tetradecanoyl-CoA + FAD <=> trans-Tetradec-2-enoyl-CoA + FADH2 (R03990, EC 1.3.3.6, 1.3.8.7, 1.3.8.9). Catalysed by acyl-CoA oxidase: 111047242, 111047257, ACOX1, 120355182; acyl-CoA dehydrogenase: Mcad; very long chain acyl-CoA dehydrogenase: Acadvl.
6) trans-Tetradec-2-enoyl-CoA <=> (S)-3-Hydroxytetradecanoyl-CoA. (S)-3-Hydroxytetradecanoyl-CoA <=> trans-Tetradec-2-enoyl-CoA + H2O (R04740, EC 4.2.1.17). Catalysed by enoyl-CoA hydratase: 111059501, 111060500, 111060505, 120355144, 120356729; enoyl-CoA hydratase / long-chain 3-hydroxyacyl-CoA dehydrogenase: Mtpalpha.
7) (S)-3-Hydroxytetradecanoyl-CoA <=> 3-Oxotetradecanoyl-CoA. (S)-3-Hydroxytetradecanoyl-CoA + NAD+ <=> 3-Oxotetradecanoyl-CoA + NADH (R04739, EC 1.1.1.211, 1.1.1.35). Catalysed by 3-hydroxyacyl-CoA dehydrogenase: 111051364; enoyl-CoA hydratase / long-chain 3-hydroxyacyl-CoA dehydrogenase: Mtpalpha.
8) 3-Oxotetradecanoyl-CoA <=> Lauroyl-CoA + Acetyl-CoA. Lauroyl-CoA + Acetyl-CoA <=> CoA + 3-Oxotetradecanoyl-CoA (R03858, EC 2.3.1.16). Catalysed by acetyl-CoA acyltransferase 2: yip2; acetyl-CoA acyltransferase: Mtpbeta, 111057619.
9) Lauroyl-CoA <=> 2-trans-Dodecenoyl-CoA. Lauroyl-CoA + FAD <=> 2-trans-Dodecenoyl-CoA + FADH2 (R03857, EC 1.3.3.6, 1.3.8.7). Catalysed by acyl-CoA oxidase: 111047242, 111047257, ACOX1, 120355182; acyl-CoA dehydrogenase: Mcad.
10) 2-trans-Dodecenoyl-CoA <=> (S)-3-Hydroxydodecanoyl-CoA. (S)-3-Hydroxydodecanoyl-CoA <=> 2-trans-Dodecenoyl-CoA + H2O (R04170, EC 4.2.1.17). Catalysed by enoyl-CoA hydratase: 111059501, 111060500, 111060505, 120355144, 120356729; enoyl-CoA hydratase / long-chain 3-hydroxyacyl-CoA dehydrogenase: Mtpalpha.
11) (S)-3-Hydroxydodecanoyl-CoA <=> 3-Oxododecanoyl-CoA. (S)-3-Hydroxydodecanoyl-CoA + NAD+ <=> 3-Oxododecanoyl-CoA + NADH + H+ (R04741, EC 1.1.1.211, 1.1.1.35). Catalysed by 3-hydroxyacyl-CoA dehydrogenase: 111051364; enoyl-CoA hydratase / long-chain 3-hydroxyacyl-CoA dehydrogenase: Mtpalpha.
12) 3-Oxododecanoyl-CoA <=> Decanoyl-CoA + Acetyl-CoA. Decanoyl-CoA + Acetyl-CoA <=> CoA + 3-Oxododecanoyl-CoA (R04742, EC 2.3.1.16). Catalysed by acetyl-CoA acyltransferase 2: yip2; acetyl-CoA acyltransferase: Mtpbeta, 111057619.
13) Decanoyl-CoA <=> trans-Dec-2-enoyl-CoA. Decanoyl-CoA + FAD <=> trans-Dec-2-enoyl-CoA + FADH2 (R04754, EC 1.3.3.6, 1.3.8.7). Catalysed by acyl-CoA oxidase: 111047242, 111047257, ACOX1, 120355182; acyl-CoA dehydrogenase: Mcad.
14) trans-Dec-2-enoyl-CoA <=> (S)-Hydroxydecanoyl-CoA. (S)-Hydroxydecanoyl-CoA <=> trans-Dec-2-enoyl-CoA + H2O (R04744, EC 4.2.1.17). Catalysed by enoyl-CoA hydratase: 111059501, 111060500, 111060505, 120355144, 120356729; enoyl-CoA hydratase / long-chain 3-hydroxyacyl-CoA dehydrogenase: Mtpalpha.
15) (S)-Hydroxydecanoyl-CoA <=> 3-Oxodecanoyl-CoA. (S)-Hydroxydecanoyl-CoA + NAD+ <=> 3-Oxodecanoyl-CoA + NADH + H+ (R04743, EC 1.1.1.211, 1.1.1.35). Catalysed by 3-hydroxyacyl-CoA dehydrogenase: 111051364; enoyl-CoA hydratase / long-chain 3-hydroxyacyl-CoA dehydrogenase: Mtpalpha.
16) 3-Oxodecanoyl-CoA <=> Octanoyl-CoA + Acetyl-CoA. Octanoyl-CoA + Acetyl-CoA <=> CoA + 3-Oxodecanoyl-CoA (R03778, EC 2.3.1.16). Catalysed by acetyl-CoA acyltransferase 2: yip2; acetyl-CoA acyltransferase: Mtpbeta, 111057619.
17) Octanoyl-CoA <=> trans-Oct-2-enoyl-CoA. Octanoyl-CoA + FAD <=> trans-Oct-2-enoyl-CoA + FADH2 (R03777, EC 1.3.3.6, 1.3.8.7). Catalysed by acyl-CoA oxidase: 111047242, 111047257, ACOX1, 120355182; acyl-CoA dehydrogenase: Mcad.
18) trans-Oct-2-enoyl-CoA <=> (S)-3-Hydroxyoctanoyl-CoA. (S)-3-Hydroxyoctanoyl-CoA <=> trans-Oct-2-enoyl-CoA + H2O (R04746, EC 4.2.1.17). Catalysed by enoyl-CoA hydratase: 111059501, 111060500, 111060505, 120355144, 120356729; enoyl-CoA hydratase / long-chain 3-hydroxyacyl-CoA dehydrogenase: Mtpalpha.
19) (S)-3-Hydroxyoctanoyl-CoA <=> 3-Oxooctanoyl-CoA. (S)-3-Hydroxyoctanoyl-CoA + NAD+ <=> 3-Oxooctanoyl-CoA + NADH + H+ (R04745, EC 1.1.1.211, 1.1.1.35). Catalysed by 3-hydroxyacyl-CoA dehydrogenase: 111051364; enoyl-CoA hydratase / long-chain 3-hydroxyacyl-CoA dehydrogenase: Mtpalpha.
20) 3-Oxooctanoyl-CoA <=> Hexanoyl-CoA + Acetyl-CoA. Hexanoyl-CoA + Acetyl-CoA <=> CoA + 3-Oxooctanoyl-CoA (R04747, EC 2.3.1.16). Catalysed by acetyl-CoA acyltransferase 2: yip2; acetyl-CoA acyltransferase: Mtpbeta, 111057619.
21) Hexanoyl-CoA <=> trans-Hex-2-enoyl-CoA. Hexanoyl-CoA + FAD <=> trans-Hex-2-enoyl-CoA + FADH2 (R04751, EC 1.3.3.6, 1.3.8.1, 1.3.8.5, 1.3.8.7). Catalysed by acyl-CoA oxidase: 111047242, 111047257, ACOX1, 120355182; butyryl-CoA dehydrogenase: 111046144, 111046729, 111049576; acyl-CoA dehydrogenase: Mcad; short-chain 2-methylacyl-CoA dehydrogenase: 111045258, 120351105, 120351214, 120351215.
22) trans-Hex-2-enoyl-CoA <=> (S)-Hydroxyhexanoyl-CoA. (S)-Hydroxyhexanoyl-CoA <=> trans-Hex-2-enoyl-CoA + H2O (R04749, EC 4.2.1.17). Catalysed by enoyl-CoA hydratase: 111059501, 111060500, 111060505, 120355144, 120356729; enoyl-CoA hydratase / long-chain 3-hydroxyacyl-CoA dehydrogenase: Mtpalpha.
23) (S)-Hydroxyhexanoyl-CoA <=> 3-Oxohexanoyl-CoA. (S)-Hydroxyhexanoyl-CoA + NAD+ <=> 3-Oxohexanoyl-CoA + NADH + H+ (R04748, EC 1.1.1.211, 1.1.1.35). Catalysed by 3-hydroxyacyl-CoA dehydrogenase: 111051364; enoyl-CoA hydratase / long-chain 3-hydroxyacyl-CoA dehydrogenase: Mtpalpha.
24) 3-Oxohexanoyl-CoA <=> Butanoyl-CoA + Acetyl-CoA. Acetyl-CoA + Butanoyl-CoA <=> CoA + 3-Oxohexanoyl-CoA (R01177, EC 2.3.1.16, 2.3.1.9). Catalysed by acetyl-CoA C-acetyltransferase: 111059604; acetyl-CoA acyltransferase 2: yip2; acetyl-CoA acyltransferase: Mtpbeta, 111057619.
25) Butanoyl-CoA <=> Crotonoyl-CoA. Butanoyl-CoA + FAD <=> FADH2 + Crotonoyl-CoA (R01175, EC 1.3.3.6, 1.3.8.1, 1.3.8.7). Catalysed by acyl-CoA oxidase: 111047242, 111047257, ACOX1, 120355182; butyryl-CoA dehydrogenase: 111046144, 111046729, 111049576; acyl-CoA dehydrogenase: Mcad; short-chain 2-methylacyl-CoA dehydrogenase: 111045258, 120351105, 120351214, 120351215.
26) Crotonoyl-CoA <=> (S)-3-Hydroxybutanoyl-CoA. (S)-3-Hydroxybutanoyl-CoA <=> Crotonoyl-CoA + H2O (R03026, EC 4.2.1.17). Catalysed by enoyl-CoA hydratase: 111059501, 111060500, 111060505, 120355144, 120356729; enoyl-CoA hydratase / long-chain 3-hydroxyacyl-CoA dehydrogenase: Mtpalpha.
27) (S)-3-Hydroxybutanoyl-CoA <=> Acetoacetyl-CoA. (S)-3-Hydroxybutanoyl-CoA + NAD+ <=> Acetoacetyl-CoA + NADH + H+ (R01975, EC 1.1.1.35). Catalysed by 3-hydroxyacyl-CoA dehydrogenase: 111051364.
28) Acetoacetyl-CoA <=> Acetyl-CoA. 2 Acetyl-CoA <=> CoA + Acetoacetyl-CoA (R00238, EC 2.3.1.16, 2.3.1.9). Catalysed by acetyl-CoA C-acetyltransferase: 111059604; acetyl-CoA acyltransferase 2: yip2; acetyl-CoA acyltransferase: Mtpbeta, 111057619.

## Fatty acid elongation in mitochondria (module M00085, complete in this genome)
1) Acyl-CoA + Acetyl-CoA => 3-Oxoacyl-CoA. Acyl-CoA + Acetyl-CoA <=> CoA + 3-Oxoacyl-CoA (R00391, EC 2.3.1.16). Catalysed by acetyl-CoA acyltransferase 2: yip2; acetyl-CoA acyltransferase: Mtpbeta, 111057619.
2) 3-Oxoacyl-CoA => (3S)-3-Hydroxyacyl-CoA. (3S)-3-Hydroxyacyl-CoA + NAD+ <=> 3-Oxoacyl-CoA + NADH + H+ (R01778, EC 1.1.1.211, 1.1.1.35). Catalysed by 3-hydroxyacyl-CoA dehydrogenase: 111051364; enoyl-CoA hydratase / long-chain 3-hydroxyacyl-CoA dehydrogenase: Mtpalpha.
3) (3S)-3-Hydroxyacyl-CoA => trans-2,3-Dehydroacyl-CoA. (3S)-3-Hydroxyacyl-CoA <=> trans-2,3-Dehydroacyl-CoA + H2O (R02685, EC 4.2.1.17). Catalysed by enoyl-CoA hydratase: 111059501, 111060500, 111060505, 120355144, 120356729; enoyl-CoA hydratase / long-chain 3-hydroxyacyl-CoA dehydrogenase: Mtpalpha.
4) trans-2,3-Dehydroacyl-CoA => Acyl-CoA. Acyl-CoA + NADP+ <=> trans-2,3-Dehydroacyl-CoA + NADPH + H+ (R07162, EC 1.3.1.38). Catalysed by mitochondrial enoyl-[acyl-carrier protein] reductase / trans-2-enoyl-CoA reductase: 111044624.
5) From the substrate of step 1: Butanoyl-CoA + Acetyl-CoA <=> 3-Oxohexanoyl-CoA. Reaction R01177 (111059604, yip2, Mtpbeta, 111057619), as in step 24 of module M00087.
6) 3-Oxohexanoyl-CoA <=> (S)-Hydroxyhexanoyl-CoA. Reaction R04748 (111051364, Mtpalpha), as in step 23 of module M00087.
7) (S)-Hydroxyhexanoyl-CoA <=> trans-Hex-2-enoyl-CoA. Reaction R04749 (111059501, 111060500, 111060505, 120355144, 120356729, Mtpalpha), as in step 22 of module M00087.
8) trans-Hex-2-enoyl-CoA <=> Hexanoyl-CoA. trans-Hex-2-enoyl-CoA + NADPH + H+ <=> Hexanoyl-CoA + NADP+ (R06985, EC 1.3.1.38). Catalysed by mitochondrial enoyl-[acyl-carrier protein] reductase / trans-2-enoyl-CoA reductase: 111044624.
9) Hexanoyl-CoA + Acetyl-CoA <=> 3-Oxooctanoyl-CoA. Reaction R04747 (yip2, Mtpbeta, 111057619), as in step 20 of module M00087.
10) 3-Oxooctanoyl-CoA <=> (S)-3-Hydroxyoctanoyl-CoA. Reaction R04745 (111051364, Mtpalpha), as in step 19 of module M00087.
11) (S)-3-Hydroxyoctanoyl-CoA <=> trans-Oct-2-enoyl-CoA. Reaction R04746 (111059501, 111060500, 111060505, 120355144, 120356729, Mtpalpha), as in step 18 of module M00087.
12) trans-Oct-2-enoyl-CoA <=> Octanoyl-CoA. Octanoyl-CoA + NADP+ <=> trans-Oct-2-enoyl-CoA + NADPH + H+ (R03776, EC 1.3.1.38). Catalysed by mitochondrial enoyl-[acyl-carrier protein] reductase / trans-2-enoyl-CoA reductase: 111044624.
13) Octanoyl-CoA + Acetyl-CoA <=> 3-Oxodecanoyl-CoA. Reaction R03778 (yip2, Mtpbeta, 111057619), as in step 16 of module M00087.
14) 3-Oxodecanoyl-CoA <=> (S)-Hydroxydecanoyl-CoA. Reaction R04743 (111051364, Mtpalpha), as in step 15 of module M00087.
15) (S)-Hydroxydecanoyl-CoA <=> trans-Dec-2-enoyl-CoA. Reaction R04744 (111059501, 111060500, 111060505, 120355144, 120356729, Mtpalpha), as in step 14 of module M00087.
16) trans-Dec-2-enoyl-CoA <=> Decanoyl-CoA. Decanoyl-CoA + NADP+ <=> trans-Dec-2-enoyl-CoA + NADPH + H+ (R04753, EC 1.3.1.38). Catalysed by mitochondrial enoyl-[acyl-carrier protein] reductase / trans-2-enoyl-CoA reductase: 111044624.
17) Decanoyl-CoA + Acetyl-CoA <=> 3-Oxododecanoyl-CoA. Reaction R04742 (yip2, Mtpbeta, 111057619), as in step 12 of module M00087.
18) 3-Oxododecanoyl-CoA <=> (S)-3-Hydroxydodecanoyl-CoA. Reaction R04741 (111051364, Mtpalpha), as in step 11 of module M00087.
19) (S)-3-Hydroxydodecanoyl-CoA <=> 2-trans-Dodecenoyl-CoA. Reaction R04170 (111059501, 111060500, 111060505, 120355144, 120356729, Mtpalpha), as in step 10 of module M00087.
20) 2-trans-Dodecenoyl-CoA <=> Lauroyl-CoA. Lauroyl-CoA + NADP+ <=> 2-trans-Dodecenoyl-CoA + NADPH + H+ (R03856, EC 1.3.1.38). Catalysed by mitochondrial enoyl-[acyl-carrier protein] reductase / trans-2-enoyl-CoA reductase: 111044624.
21) Lauroyl-CoA + Acetyl-CoA <=> 3-Oxotetradecanoyl-CoA. Reaction R03858 (yip2, Mtpbeta, 111057619), as in step 8 of module M00087.
22) 3-Oxotetradecanoyl-CoA <=> (S)-3-Hydroxytetradecanoyl-CoA. Reaction R04739 (111051364, Mtpalpha), as in step 7 of module M00087.
23) (S)-3-Hydroxytetradecanoyl-CoA <=> trans-Tetradec-2-enoyl-CoA. Reaction R04740 (111059501, 111060500, 111060505, 120355144, 120356729, Mtpalpha), as in step 6 of module M00087.
24) trans-Tetradec-2-enoyl-CoA <=> Tetradecanoyl-CoA. Tetradecanoyl-CoA + NADP+ <=> trans-Tetradec-2-enoyl-CoA + NADPH + H+ (R03989, EC 1.3.1.38). Catalysed by mitochondrial enoyl-[acyl-carrier protein] reductase / trans-2-enoyl-CoA reductase: 111044624.
25) Tetradecanoyl-CoA + Acetyl-CoA <=> 3-Oxopalmitoyl-CoA. Reaction R03991 (yip2, Mtpbeta, 111057619), as in step 4 of module M00087.
26) 3-Oxopalmitoyl-CoA <=> (S)-3-Hydroxyhexadecanoyl-CoA. Reaction R04737 (111051364, Mtpalpha), as in step 3 of module M00087.
27) (S)-3-Hydroxyhexadecanoyl-CoA <=> trans-Hexadec-2-enoyl-CoA. Reaction R04738 (111059501, 111060500, 111060505, 120355144, 120356729, Mtpalpha), as in step 2 of module M00087.
28) trans-Hexadec-2-enoyl-CoA <=> Palmitoyl-CoA. Palmitoyl-CoA + NADP+ <=> trans-Hexadec-2-enoyl-CoA + NADPH + H+ (R01278, EC 1.3.1.38). Catalysed by mitochondrial enoyl-[acyl-carrier protein] reductase / trans-2-enoyl-CoA reductase: 111044624.

## N-glycan precursor biosynthesis (module M00055, complete in this genome)
1) Dolichyl phosphate <=> N-Acetyl-D-glucosaminyldiphosphodolichol. UDP-N-acetyl-alpha-D-glucosamine + Dolichyl phosphate <=> UMP + N-Acetyl-D-glucosaminyldiphosphodolichol (R05969, EC 2.7.8.15). Catalysed by UDP-N-acetylglucosamine--dolichyl-phosphate N-acetylglucosaminephosphotransferase: Alg7 (111064513).
2) N-Acetyl-D-glucosaminyldiphosphodolichol <=> N,N'-Chitobiosyldiphosphodolichol. UDP-N-acetyl-D-glucosamine + N-Acetyl-D-glucosaminyldiphosphodolichol <=> UDP + N,N'-Chitobiosyldiphosphodolichol (R05970, EC 2.4.1.141). Catalysed by beta-1,4-N-acetylglucosaminyltransferase: Alg13 (111049724); beta-1,4-N-acetylglucosaminyltransferase: Alg14 (111045985).
3) N,N'-Chitobiosyldiphosphodolichol <=> (GlcNAc)2 (Man)1 (PP-Dol)1. GDP-D-mannose + N,N'-Chitobiosyldiphosphodolichol <=> GDP + G00003 (R05972, EC 2.4.1.142). Catalysed by beta-1,4-mannosyltransferase: Alg1 (111047467).
4) (GlcNAc)2 (Man)1 (PP-Dol)1 <=> (GlcNAc)2 (Man)2 (PP-Dol)1. GDP-D-mannose + G00003 <=> GDP + G00004 (R05973, EC 2.4.1.132). Catalysed by alpha-1,3/alpha-1,6-mannosyltransferase: 111047421, 120348864, 120352311.
5) (GlcNAc)2 (Man)2 (PP-Dol)1 <=> (GlcNAc)2 (Man)3 (PP-Dol)1. GDP-D-mannose + G00004 <=> GDP + G00005 (R06238, EC 2.4.1.257). Catalysed by alpha-1,3/alpha-1,6-mannosyltransferase: 111047421, 120348864, 120352311.
6) (GlcNAc)2 (Man)3 (PP-Dol)1 <=> (GlcNAc)2 (Man)4 (PP-Dol)1. G00005 + GDP-D-mannose <=> G10526 + GDP (R06127, EC 2.4.1.131). Catalysed by alpha-1,2-mannosyltransferase: Alg11 (111049230).
7) (GlcNAc)2 (Man)4 (PP-Dol)1 <=> (GlcNAc)2 (Man)5 (PP-Dol)1. G10526 + GDP-D-mannose <=> G00006 + GDP (R06128, EC 2.4.1.131). Catalysed by alpha-1,2-mannosyltransferase: Alg11.
8) (GlcNAc)2 (Man)5 (PP-Dol)1 <=> (GlcNAc)2 (Man)6 (PP-Dol)1. Dolichyl phosphate D-mannose + G00006 <=> Dolichyl phosphate + G10595 (R06258, EC 2.4.1.258). Catalysed by alpha-1,3-mannosyltransferase: Alg3 (111052776).
9) (GlcNAc)2 (Man)6 (PP-Dol)1 <=> (GlcNAc)2 (Man)7 (PP-Dol)1. Dolichyl phosphate D-mannose + G10595 <=> Dolichyl phosphate + G10596 (R06259, EC 2.4.1.259). Catalysed by alpha-1,2-mannosyltransferase: 111061349.
10) (GlcNAc)2 (Man)7 (PP-Dol)1 <=> (GlcNAc)2 (Man)8 (PP-Dol)1. Dolichyl phosphate D-mannose + G10596 <=> Dolichyl phosphate + G10597 (R06260, EC 2.4.1.260). Catalysed by alpha-1,6-mannosyltransferase: Alg12 (111044467).
11) (GlcNAc)2 (Man)8 (PP-Dol)1 <=> (GlcNAc)2 (Man)9 (PP-Dol)1. Dolichyl phosphate D-mannose + G10597 <=> Dolichyl phosphate + G00007 (R06261, EC 2.4.1.261). Catalysed by alpha-1,2-mannosyltransferase: 111061349.
12) From the substrate of step 1: Dolichyl phosphate <=> Dolichyl beta-D-glucosyl phosphate. UDP-glucose + Dolichyl phosphate <=> UDP + Dolichyl beta-D-glucosyl phosphate (R01005, EC 2.4.1.117). Catalysed by dolichyl-phosphate beta-glucosyltransferase: wol (111050608).
13) Dolichyl beta-D-glucosyl phosphate + (GlcNAc)2 (Man)9 (PP-Dol)1 <=> (Glc)1 (GlcNAc)2 (Man)9 (PP-Dol)1. Dolichyl D-glucosyl phosphate + G00007 <=> Dolichyl phosphate + G10598 (R06262, EC 2.4.1.267). Catalysed by alpha-1,3-glucosyltransferase: gny (111052930).
14) (Glc)1 (GlcNAc)2 (Man)9 (PP-Dol)1 <=> (Glc)2 (GlcNAc)2 (Man)9 (PP-Dol)1. Dolichyl D-glucosyl phosphate + G10598 <=> Dolichyl phosphate + G10599 (R06263, EC 2.4.1.265). Catalysed by alpha-1,3-glucosyltransferase: xit (111060564).
15) (Glc)2 (GlcNAc)2 (Man)9 (PP-Dol)1 <=> (Glc)3 (GlcNAc)2 (Man)9 (PP-Dol)1. Dolichyl D-glucosyl phosphate + G10599 <=> Dolichyl phosphate + G00008 (R06264, EC 2.4.1.256). Catalysed by alpha-1,2-glucosyltransferase: Alg10 (111059688).

## Citrate cycle (TCA cycle, Krebs cycle) (module M00009, complete in this genome)
1) Acetyl-CoA + Oxaloacetate <=> Citrate. Citrate + CoA <=> Acetyl-CoA + H2O + Oxaloacetate (R00351, EC 2.3.3.1). Catalysed by citrate synthase: kdn (111052457).
2) Citrate <=> Isocitrate. Citrate <=> cis-Aconitate + H2O (R01325, EC 4.2.1.3). Catalysed by aconitate hydratase: 111044390, 111064425, 120355889. Then: Isocitrate <=> cis-Aconitate + H2O (R01900, EC 4.2.1.3). Catalysed by aconitate hydratase: 111044390, 111064425, 120355889. Alternatively: Citrate <=> Isocitrate (R01324, EC 4.2.1.3). Catalysed by aconitate hydratase: 111044390, 111064425, 120355889.
3) Isocitrate <=> 2-Oxoglutarate. Isocitrate + NADP+ <=> Oxalosuccinate + NADPH + H+ (R01899, EC 1.1.1.42). Catalysed by isocitrate dehydrogenase: Idh (111053490), 111057518. Then: Oxalosuccinate <=> 2-Oxoglutarate + CO2 (R00268, EC 1.1.1.42). Catalysed by isocitrate dehydrogenase: Idh, 111057518. Alternatively: Isocitrate + NADP+ <=> 2-Oxoglutarate + CO2 + NADPH + H+ (R00267, EC 1.1.1.42). Catalysed by isocitrate dehydrogenase: Idh, 111057518. Alternatively: Isocitrate + NAD+ <=> 2-Oxoglutarate + CO2 + NADH + H+ (R00709, EC 1.1.1.41). Catalysed by isocitrate dehydrogenase (NAD+): 111052134, Idh3g (111052492), 111063061, Idh3b (111063801), Idh3a (111064356).
4) 2-Oxoglutarate + Enzyme N6-(lipoyl)lysine => [Dihydrolipoyllysine-residue succinyltransferase] S-succinyldihydrolipoyllysine. 2-Oxoglutarate + Thiamin diphosphate <=> 3-Carboxy-1-hydroxypropyl-ThPP + CO2 (R00621, EC 1.2.4.2). Catalysed by 2-oxoglutarate dehydrogenase E1 component: 111046263, 111049140, 111049146. Then: 3-Carboxy-1-hydroxypropyl-ThPP + Enzyme N6-(lipoyl)lysine <=> [Dihydrolipoyllysine-residue succinyltransferase] S-succinyldihydrolipoyllysine + Thiamin diphosphate (R03316, EC 1.2.4.2). Catalysed by 2-oxoglutarate dehydrogenase E1 component: 111046263, 111049140, 111049146. Alternatively: 2-Oxoglutarate + Enzyme N6-(lipoyl)lysine <=> [Dihydrolipoyllysine-residue succinyltransferase] S-succinyldihydrolipoyllysine + CO2 (R01700, EC 1.2.4.2). Catalysed by 2-oxoglutarate dehydrogenase E1 component: 111046263, 111049140, 111049146.
5) [Dihydrolipoyllysine-residue succinyltransferase] S-succinyldihydrolipoyllysine => Succinyl-CoA + Enzyme N6-(dihydrolipoyl)lysine. Succinyl-CoA + Enzyme N6-(dihydrolipoyl)lysine <=> CoA + [Dihydrolipoyllysine-residue succinyltransferase] S-succinyldihydrolipoyllysine (R02570, EC 2.3.1.61). Catalysed by 2-oxoglutarate dehydrogenase E2 component (dihydrolipoamide succinyltransferase): 111049584.
6) Enzyme N6-(dihydrolipoyl)lysine <=> Enzyme N6-(lipoyl)lysine. Enzyme N6-(dihydrolipoyl)lysine + NAD+ <=> Enzyme N6-(lipoyl)lysine + NADH + H+ (R07618, EC 1.8.1.4). Catalysed by dihydrolipoyl dehydrogenase: 111059050.
7) Succinyl-CoA <=> Succinate. GTP + Succinate + CoA <=> GDP + Orthophosphate + Succinyl-CoA (R00432, EC 6.2.1.4). Catalysed by succinyl-CoA synthetase alpha subunit: Scsalpha1 (111050731); succinyl-CoA synthetase beta subunit: ScsbetaA (111046062), 111053016, 111053168, ScsbetaG (111058219), 120354013. Alternatively: ITP + Succinate + CoA <=> IDP + Orthophosphate + Succinyl-CoA (R00727, EC 6.2.1.4). Catalysed by succinyl-CoA synthetase alpha subunit: Scsalpha1; succinyl-CoA synthetase beta subunit: ScsbetaA, 111053016, 111053168, ScsbetaG, 120354013.
8) Succinate <=> Fumarate. Quinone + Succinate <=> Hydroquinone + Fumarate (R02164, EC 1.3.5.1). Catalysed by succinate dehydrogenase (ubiquinone) flavoprotein subunit: SdhA (111053513); succinate dehydrogenase (ubiquinone) iron-sulfur subunit: SdhB (111043388); succinate dehydrogenase (ubiquinone) cytochrome b560 subunit: 111046154, 120348872; succinate dehydrogenase (ubiquinone) membrane anchor subunit: SdhD (111046288), 120351293.
9) Fumarate <=> (S)-Malate. (S)-Malate <=> Fumarate + H2O (R01082, EC 4.2.1.2). Catalysed by fumarate hydratase, class II: 111059684.
10) (S)-Malate <=> Oxaloacetate. (S)-Malate + NAD+ <=> Oxaloacetate + NADH + H+ (R00342, EC 1.1.1.37). Catalysed by malate dehydrogenase: Mdh1 (111059929); malate dehydrogenase: Mdh2 (111045253), 111049817, 111050950, 111057712.

## Pentose phosphate pathway (Pentose phosphate cycle) (module M00004, complete in this genome)
1) beta-D-Glucose 6-phosphate <=> D-Glucono-1,5-lactone 6-phosphate. beta-D-Glucose 6-phosphate + NADP+ <=> D-Glucono-1,5-lactone 6-phosphate + NADPH + H+ (R02736, EC 1.1.1.363, 1.1.1.49). Catalysed by glucose-6-phosphate 1-dehydrogenase: 111047777. Alternatively: beta-D-Glucose 6-phosphate + NAD+ <=> D-Glucono-1,5-lactone 6-phosphate + NADH + H+ (R10907, EC 1.1.1.363). Catalysed by glucose-6-phosphate 1-dehydrogenase: 111047777.
2) D-Glucono-1,5-lactone 6-phosphate <=> 6-Phospho-D-gluconate. D-Glucono-1,5-lactone 6-phosphate + H2O <=> 6-Phospho-D-gluconate (R02035, EC 3.1.1.31). Catalysed by 6-phosphogluconolactonase: 111043977.
3) 6-Phospho-D-gluconate <=> D-Ribulose 5-phosphate. 6-Phospho-D-gluconate + NADP+ <=> D-Ribulose 5-phosphate + CO2 + NADPH + H+ (R01528, EC 1.1.1.44). Catalysed by 6-phosphogluconate dehydrogenase: Pgd (111057817). Alternatively: 6-Phospho-D-gluconate + NAD+ <=> D-Ribulose 5-phosphate + CO2 + NADH + H+ (R10221, EC 1.1.1.343). Catalysed by 6-phosphogluconate dehydrogenase: Pgd.
4) D-Ribulose 5-phosphate <=> D-Xylulose 5-phosphate (R01529, EC 5.1.3.1). Catalysed by ribulose-phosphate 3-epimerase: Rpe (111044879).
5) From the product of step 3: D-Ribulose 5-phosphate <=> D-Ribose 5-phosphate. D-Ribose 5-phosphate <=> D-Ribulose 5-phosphate (R01056, EC 5.3.1.6). Catalysed by ribose 5-phosphate isomerase A: Rpi (111046520).
